Cardiolipin Biosynthesis CL(i-13:0/i-13:0/i-15:0/a-15:0) (SMP0057370, PW058291)

Organism: Homo sapiens
Category: Metabolite Pathway / Disease

Reactions
1. NADH + Dihydroxyacetone phosphate + Hydrogen Ion => NAD + Glycerol 3-phosphate; catalysed by Glycerol-3-phosphate dehydrogenase [NAD(+)], cytoplasmic (GPD1)
2. Isotridecanoyl-CoA + Glycerol 3-phosphate => Coenzyme A + LPA(i-13:0/0:0); catalysed by Glycerol-3-phosphate acyltransferase 1, mitochondrial (GPAM)
3. LPA(i-13:0/0:0) + Isotridecanoyl-CoA => Coenzyme A + PA(i-13:0/i-13:0); catalysed by 1-acyl-sn-glycerol-3-phosphate acyltransferase epsilon (AGPAT5)
4. Cytidine triphosphate + PA(i-13:0/i-13:0) => CDP-DG(i-13:0/i-13:0) + Pyrophosphate; catalysed by Phosphatidate cytidylyltransferase 2 (CDS2); EC 2.7.7.41
5. CDP-DG(i-13:0/i-13:0) + Glycerol 3-phosphate => Cytidine monophosphate + PGP(i-13:0/i-13:0); catalysed by CDP-diacylglycerol--glycerol-3-phosphate 3-phosphatidyltransferase, mitochondrial (PGS1); EC 2.7.8.5
6. Water + PGP(i-13:0/i-13:0) => Phosphate + PG(i-13:0/i-13:0); catalysed by Phosphatidylglycerophosphatase and protein-tyrosine phosphatase 1 (PTPMT1)
7. CDP-DG(i-15:0/a-15:0) + PG(i-13:0/i-13:0) => Cytidine monophosphate + CL(i-13:0/i-13:0/i-15:0/a-15:0); catalysed by Cardiolipin synthase (CRLS1)

Linked pathways
Glycolysis via Dihydroxyacetone phosphate

Proteins
Phosphatidate cytidylyltransferase 2 (CDS2, O95674); Cardiolipin synthase (CRLS1, Q9UJA2); CDP-diacylglycerol--glycerol-3-phosphate 3-phosphatidyltransferase, mitochondrial (PGS1, Q32NB8); Glycerol-3-phosphate acyltransferase 1, mitochondrial (GPAM, Q9HCL2); Glycerol-3-phosphate dehydrogenase [NAD(+)], cytoplasmic (GPD1, P21695); Phosphatidylglycerophosphatase and protein-tyrosine phosphatase 1 (PTPMT1, Q8WUK0); 1-acyl-sn-glycerol-3-phosphate acyltransferase epsilon (AGPAT5, Q9NUQ2)

Metabolites
CDP-DG(i-13:0/i-13:0); CDP-DG(i-15:0/a-15:0); CL(i-13:0/i-13:0/i-15:0/a-15:0); Coenzyme A; Cytidine monophosphate; Cytidine triphosphate; Dihydroxyacetone phosphate; Glycerol 3-phosphate; Hydrogen Ion; Isotridecanoyl-CoA; LPA(i-13:0/0:0); NAD; NADH; PA(i-13:0/i-13:0); PG(i-13:0/i-13:0); PGP(i-13:0/i-13:0); Phosphate; Pyrophosphate; Water

Description
Cardiolipin (CL) is an important component of the inner mitochondrial membrane where it constitutes about 20% of the total lipid composition. It is essential for the optimal function of numerous enzymes that are involved in mitochondrial energy metabolism. (Wikipedia) Cardiolipin biosynthesis occurs mainly in the mitochondria, but there also exists an alternative synthesis route for CDP-diacylglycerol that takes place in the endoplasmic reticulum. This second route may supplement this pathway. All membrane-localized enzymes are coloured dark green in the image. First, dihydroxyacetone phosphate (or glycerone phosphate) from glycolysis is used by the cytosolic enzyme glycerol-3-phosphate dehydrogenase [NAD(+)] to synthesize sn-glycerol 3-phosphate. Second, the mitochondrial outer membrane enzyme glycerol-3-phosphate acyltransferase esterifies an acyl-group to the sn-1 position of sn-glycerol 3-phosphate to form 1-acyl-sn-glycerol 3-phosphate (lysophosphatidic acid or LPA). Third, the enzyme 1-acyl-sn-glycerol-3-phosphate acyltransferase converts LPA into phosphatidic acid (PA or 1,2-diacyl-sn-glycerol 3-phosphate) by esterifying an acyl-group to the sn-2 position of the glycerol backbone. PA is then transferred to the inner mitochondrial membrane to continue cardiolipin synthesis. Fourth, magnesium-dependent phosphatidate cytidylyltransferase catalyzes the conversion of PA into CDP-diacylglycerol. Fifth, CDP-diacylglycerol--glycerol-3-phosphate 3-phosphatidyltransferase synthesizes phosphatidylglycerophosphate (PGP). Sixth, phosphatidylglycerophosphatase and protein-tyrosine phosphatase dephosphorylates PGP to form phosphatidylglycerol (PG). Last, cardiolipin synthase catalyzes the synthesis of cardiolipin by transferring a phosphatidyl group from a second CDP-diacylglycerol to PG. It requires a divalent metal cation cofactor. Newly synthesized cardiolipins undergo remodeling, a process carried out by the enzyme tafazzin. A mutated tafazzin gene disrupts this post-synthetic remodeling and causes Barth syndrome (BTHS), an X-linked human disease (PMID: 16973164). BTHS patients seem to lack acyl specificity and consequently, many potential cardiolipin species can exist (PMID: 16226238).

References
PMID 16678169, PMID 21173190, PMID 22409430, PMID 18238778, PMID 16460752, PMID 24549054, PMID 7772607, PMID 14702039, PMID 17974005